One subsystem of AGORA2 Cutibacterium acnes HL027PA1, a genome-scale metabolic model of Cutibacterium acnes HL027PA1, version 2.01: 6 reactions and 8 genes.

reaction | equation | compartment | EC | gene rule | PMID
Aminobutyraldehyde Dehydrogenase | 4-Aminobutanal + H2O + NAD+ -> 4-Aminobutanoate + 2 H+ + NADH | cytosol | 1.2.1.-, 1.2.1.19, 1.2.1.3 | WP_002516030.1 or (WP_002517116.1 or HMPREF9609_RS02995) | -
4-Aminobutyraldehyde:nad[c]+ oxidoreductase | 4-Aminobutanal + H2O + NADP+ <-> 4-Aminobutanoate + 2 H+ + NADPH | cytosol | 1.2.1.3 | WP_002516030.1 | -
beta-Alanyl-CoA cmmonia-lyase | beta-Alanyl-CoA <-> H+ + Ammonium + acryloyl-CoA(4-) | cytosol | - | WP_002519413.1 or HMPREF9609_RS08890 | -
Beta-Aminopropion Aldehyde:NAD+ Oxidoreductase | beta-Aminopropion aldehyde + H2O + NAD+ -> beta-alanine + 2 H+ + NADH | cytosol | - | WP_002516030.1 | -
N-(D-1-carboxyethyl)-beta-alanine:NAD+ oxidoreductase(beta-alanine-forming) | beta-Alanopine + H2O + NAD+ <-> beta-alanine + H+ + NADH + Pyruvate | cytosol | - | HMPREF9609_RS10175 | -
N-Acetyl-beta-alanine amidohydrolase | H2O + N-Acetyl-beta-alanine <-> Acetate + beta-alanine | cytosol | - | WP_002529675.1 or HMPREF9609_RS02235 | -

Genes: WP_002516030.1, WP_002517116.1, HMPREF9609_RS02995, WP_002519413.1, HMPREF9609_RS08890, HMPREF9609_RS10175, WP_002529675.1, HMPREF9609_RS02235

Subsystem: Beta-alanine metabolism